Cyanoamino acid metabolism in Pseudomonas putida KT2440
Subsystem of Pseudomonas_SEED_model (Devlin-Moyer/macaw), a genome-scale metabolic model of Pseudomonas putida KT2440. It holds 3 reactions and 4 genes.
The model file names no subsystems; reactions are grouped by the subsystem or pathway that their identifiers have in BiGG, VMH, KEGG or MetaCyc, so a group may be only a fragment of its pathway.

1. (5-Glutamyl)-peptide:amino-acid 5-glutamyltransferase (rxn02791_c0), EC 2.3.2.2
   L-Glutamate + L-3-Cyanoalanine ⇌ H2O + gamma-Glutamyl-beta-cyanoalanine  (cytosol_0)
   Genes: PP_3535 or PP_4659

2. formamide hydro lyase cyanide forming (rxn01023_c0), EC 2.7.1.59, 4.2.1.66, 5.1.3.8
   Formamide ⇌ H2O + HCN  (cytosol_0)
   Genes: PP_2834

3. (Z)-phenylacetaldehyde-oxime hydro-lyase (rxn07454_c0), EC 4.99.1.7
   (Z)-Phenylacetaldehyde oxime ⇌ H2O + Benzyl cyanide  (cytosol_0)
   Genes: PP_5269

Genes: PP_3535, PP_4659, PP_2834, PP_5269